Cardiolipin Biosynthesis CL(13:0/18:0/21:0/i-21:0) (SMP0195507)

Organism: Homo sapiens
Category: Metabolite Pathway / Metabolic

Description:
Cardiolipin (CL) is an important component of the inner mitochondrial membrane where it constitutes about 20% of the total lipid composition. It is essential for the optimal function of numerous enzymes that are involved in mitochondrial energy metabolism (Wikipedia). Cardiolipin biosynthesis occurs mainly in the mitochondria, but there also exists an alternative synthesis route for CDP-diacylglycerol that takes place in the endoplasmic reticulum. This second route may supplement this pathway. All membrane-localized enzymes are coloured dark green in the image. First, dihydroxyacetone phosphate (or glycerone phosphate) from glycolysis is used by the cytosolic enzyme glycerol-3-phosphate dehydrogenase [NAD(+)] to synthesize sn-glycerol 3-phosphate. Second, the mitochondrial outer membrane enzyme glycerol-3-phosphate acyltransferase esterifies an acyl-group to the sn-1 position of sn-glycerol 3-phosphate to form 1-acyl-sn-glycerol 3-phosphate (lysophosphatidic acid or LPA). Third, the enzyme 1-acyl-sn-glycerol-3-phosphate acyltransferase converts LPA into phosphatidic acid (PA or 1,2-diacyl-sn-glycerol 3-phosphate) by esterifying an acyl-group to the sn-2 position of the glycerol backbone. PA is then transferred to the inner mitochondrial membrane to continue cardiolipin synthesis. Fourth, magnesium-dependent phosphatidate cytidylyltransferase catalyzes the conversion of PA into CDP-diacylglycerol. Fifth, CDP-diacylglycerol--glycerol-3-phosphate 3-phosphatidyltransferase synthesizes phosphatidylglycerophosphate (PGP). Sixth, phosphatidylglycerophosphatase and protein-tyrosine phosphatase dephosphorylates PGP to form phosphatidylglycerol (PG). Last, cardiolipin synthase catalyzes the synthesis of cardiolipin by transferring a phosphatidyl group from a second CDP-diacylglycerol to PG. It requires a divalent metal cation cofactor.

References:
PMID 16678169, PMID 21173190, PMID 22409430, PMID 16460752, PMID 24549054, PMID 7772607, PMID 14702039, PMID 17974005